One subsystem of Path2Models BMID000000142462, a genome-scale metabolic model of Methanomethylovorans hollandica (strain DSM 15978 / NBRC 107637 / DMS1): 14 reactions and 13 genes.
The model assigns no subsystems; reactions are grouped by the KEGG pathway of their KEGG reaction, so a group may be only a fragment of its pathway. Arrows are two-way because the pipeline did not curate directions.

reaction | equation | compartment | EC | gene rule | PMID
ATP:L-aspartate 4-phosphotransferase | ATP + L-aspartate(1-) ⇌ 4-phosphonato-L-aspartic acid(2-) + ADP | intracellular | 2.7.2.4 | METHO_RS09985 [Metho_2083] | -
L-Aspartate-4-semialdehyde:NADP+ oxidoreductase (phosphorylating) | H(+) + 4-phosphonato-L-aspartic acid(2-) + NADPH ⇌ L-aspartate 4-semialdehyde + NADP(+) + phosphate | intracellular | 1.2.1.11 | asd [Metho_0124] | -
L-Homoserine:NAD+ oxidoreductase | H(+) + NADH(2-) + L-aspartate 4-semialdehyde ⇌ L-homoserine zwitterion + NAD(+) | intracellular | 1.1.1.3 | METHO_RS08025 [Metho_1680] | -
L-homoserine:NADP+ oxidoreductase | H(+) + L-aspartate 4-semialdehyde + NADPH ⇌ L-homoserine zwitterion + NADP(+) | intracellular | 1.1.1.3 | METHO_RS08025 [Metho_1680] | -
2,3,4,5-Tetrahydrodipicolinate:NADP+ oxidoreductase | H(+) + NADPH + (S)-2,3-dihydrodipicolinate ⇌ (S)-2,3,4,5-tetrahydrodipicolinate(2-) + NADP(+) | intracellular | 1.3.1.26 | dapB [Metho_0280] | -
LL-2,6-diaminoheptanedioate:2-oxoglutarate aminotransferase | H(+) + H2O + (S)-2,3,4,5-tetrahydrodipicolinate(2-) + L-glutamate ⇌ 2-oxoglutarate + (2S,6S)-2,6-diaminopimelic acid dizwitterion | intracellular | 2.6.1.83 | METHO_RS04840 [Metho_1006] | -
N-Succinyl-L-2,6-diaminoheptanedioate:2-oxoglutarate amino-transferase | L-2-succinylamino-6-oxoheptanedioate(3-) + L-glutamate ⇌ N-(3-carboxylatopropionyl)-LL-2,6-diaminopimelate(2-) + 2-oxoglutarate | intracellular | 2.6.1.17 | METHO_RS02200 [Metho_0450] | -
acetyl-CoA:2-oxoglutarate C-acetyltransferase (thioester-hydrolysing, carboxymethyl forming) | H2O + 2-oxoglutarate + acetyl-CoA(4-) ⇌ H(+) + (2R)-homocitrate + CoA | intracellular | 2.3.3.14, 4.1.3.21 | METHO_RS04270 [Metho_0886] | -
2-Hydroxybutane-1,2,4-tricarboxylate hydro-lyase | H2O + but-1-ene-1,2,4-tricarboxylate ⇌ (2R)-homocitrate | intracellular | 4.2.1.114, 4.2.1.36, 4.2.1.79 | METHO_RS00665 [Metho_0133] or METHO_RS03360 [Metho_0694] or acnA [Metho_1110] | -
2,3,4,5-Tetrahydrodipicolinate:NAD+ oxidoreductase | H(+) + NADH(2-) + (S)-2,3-dihydrodipicolinate ⇌ (S)-2,3,4,5-tetrahydrodipicolinate(2-) + NAD(+) | intracellular | 1.3.1.26 | dapB [Metho_0280] | -
(1R,2S)-1-hydroxybutane-1,2,4-tricarboxylate:NAD+ oxidoreductase (decarboxylating) | NAD(+) + (1R,2S)-homoisocitrate ⇌ NADH(2-) + CO(2) + 2-oxoadipate(2-) | intracellular | 1.1.1.286, 1.1.1.87 | METHO_RS02340 [Metho_0479] | -
meso-2,6-diaminoheptanedioate carboxy-lyase (L-lysine-forming) | H(+) + meso-2,6-diaminopimelic acid dizwitterion ⇌ CO(2) + L-lysinium(1+) | intracellular | 4.1.1.20 | METHO_RS04080 [Metho_0844] | -
L-aspartate-4-semialdehyde hydro-lyase [adding pyruvate and cyclizing; (2S,4S)-4-hydroxy-2,3,4,5-tetrahydrodipicolinate-forming] | pyruvate + L-aspartate 4-semialdehyde ⇌ H(+) + H2O + (4S)-4-hydroxy-2,3,4,5-tetrahydro-(2S)-dipicolinate | intracellular | 4.3.3.-, 4.3.3.7 | dapA [Metho_0279] | -
Homoisocitrate hydro-lyase | H2O + but-1-ene-1,2,4-tricarboxylate ⇌ (1R,2S)-homoisocitrate | intracellular | 4.2.1.114, 4.2.1.36 | METHO_RS00665 [Metho_0133] or METHO_RS03360 [Metho_0694] | -

Subsystem: Lysine biosynthesis